One subsystem of bin_15_operams (gzampieri/coco_paper), a genome-scale metabolic model of an organism or community that the file does not name: 69 reactions and 37 genes.
The model file names no subsystems; reactions are grouped by the subsystem or pathway that their identifiers have in BiGG, VMH, KEGG or MetaCyc, so a group may be only a fragment of its pathway.

reaction | equation | compartment | EC | gene rule | PMID
Adenine deaminase | Adenine + H+ + H2O -> Hypoxanthine + Ammonium | cytosol | 3.5.4.2 | bin_15_operams__2_257 | -
Hypoxanthine phosphoribosyltransferase (Hypoxanthine) | Hypoxanthine + 5-Phospho-alpha-D-ribose 1-diphosphate -> IMP + Diphosphate | cytosol | 2.4.2.8 | bin_15_operams__6_85 | -
Purine-nucleoside phosphorylase (Deoxyinosine) | Deoxyinosine + Phosphate <-> 2-Deoxy-D-ribose 1-phosphate + Hypoxanthine | cytosol | 2.4.2.4 | - | -
Deoxyuridine phosphorylase | Deoxyuridine + Phosphate <-> 2-Deoxy-D-ribose 1-phosphate + Uracil | cytosol | 2.4.2.4 | bin_15_operams__4_90 | -
Purine-nucleoside phosphorylase (Deoxyguanosine) | Deoxyguanosine + Phosphate <-> 2-Deoxy-D-ribose 1-phosphate + Guanine | cytosol | 2.4.2.4 | - | -
Thymidine phosphorylase | Phosphate + Thymidine <-> 2-Deoxy-D-ribose 1-phosphate + Thymine | cytosol | 2.4.2.4 | bin_15_operams__4_90 | -
Guanine deaminase | Guanine + H+ + H2O -> Ammonium + Xanthine | cytosol | 3.5.4.3 | bin_15_operams__9_43 | -
Xanthine phosphoribosyltransferase | 5-Phospho-alpha-D-ribose 1-diphosphate + Xanthine -> Diphosphate + Xanthosine 5'-phosphate | cytosol | 2.4.2.8 | bin_15_operams__7_138 | -
Guanine phosphoribosyltransferase | Guanine + 5-Phospho-alpha-D-ribose 1-diphosphate -> GMP + Diphosphate | cytosol | 2.4.2.8 | bin_15_operams__27_111 or bin_15_operams__6_85 | -
Guanylate kinase (GMP:ATP) | ATP + GMP <-> ADP + GDP | cytosol | 2.7.4.8 | bin_15_operams__4_178 | -
Pyrimidine-nucleoside phosphorylase (uracil) | Phosphate + Uridine <-> Alpha-D-Ribose 1-phosphate + Uracil | cytosol | 2.4.2.3 | bin_15_operams__4_90 | -
Uracil phosphoribosyltransferase | 5-Phospho-alpha-D-ribose 1-diphosphate + Uracil -> Diphosphate + UMP | cytosol | 2.4.2.9 | bin_15_operams__15_52 or bin_15_operams__4_199 | -
5'-nucleotidase (UMP) | H2O + UMP -> Phosphate + Uridine | cytosol | 3.1.3.5 | bin_15_operams__2_148 | -
Uridine kinase  ATPUridine | ATP + Uridine -> ADP + H+ + UMP | cytosol | 2.7.1.48 | bin_15_operams__2_241 or bin_15_operams__8_82 | -
UMP kinase | ATP + UMP <-> ADP + UDP | cytosol | 2.7.4.4 | bin_15_operams__27_360 or bin_15_operams__4_114 | -
Uridine kinase (GTP:Uridine) | GTP + Uridine -> GDP + H+ + UMP | cytosol | 2.7.1.48 | bin_15_operams__2_241 or bin_15_operams__8_82 | -
Adenylate kinase | AMP + ATP <-> 2 ADP | cytosol | 2.7.4.3 | bin_15_operams__8_127 | -
Adenylate cyclase | ATP -> CAMP + Diphosphate | cytosol | 4.6.1.1 | bin_15_operams__6_142 | -
3',5'-cyclic-nucleotide phosphodiesterase | CAMP + H2O -> AMP + H+ | cytosol | 3.1.4.53 | bin_15_operams__7_64 | -
Adenine phosphoribosyltransferase | Adenine + 5-Phospho-alpha-D-ribose 1-diphosphate -> AMP + Diphosphate | cytosol | 2.4.2.8 | bin_15_operams__27_111 | -
ATP amine hydrolysis (spontaneous) | ATP + H+ + H2O -> ITP + Ammonium | cytosol | 3.5.4.18 | none (spontaneous) | -
Nucleoside-triphosphatase (ITP) | H2O + ITP -> H+ + IDP + Phosphate | cytosol | 3.6.1.5 | bin_15_operams__4_160 | -
Nucleoside triphosphate pyrophosphorylase (itp) | H2O + ITP -> H+ + IMP + Diphosphate | cytosol | 3.6.1.8 | bin_15_operams__7_145 | -
Cytosine deaminase | Cytosine + H+ + H2O -> Ammonium + Uracil | cytosol | 3.5.4.1 | bin_15_operams__24_2 | -
Cytidine deaminase | Cytidine + H+ + H2O -> Ammonium + Uridine | cytosol | 3.5.4.5 | bin_15_operams__27_105 | -
ATP:cytidine 5'-phosphotransferase | ATP + Cytidine -> ADP + CMP + H+ | cytosol | 2.7.1.48 | bin_15_operams__2_241 | -
Cytidine kinase (GTP) | Cytidine + GTP -> CMP + GDP + H+ | cytosol | 2.7.1.48 | bin_15_operams__2_241 or bin_15_operams__8_82 | -
Cytidylate kinase (CMP) | ATP + CMP <-> ADP + CDP | cytosol | 2.7.4.25 | bin_15_operams__27_360 | -
Nucleoside-diphosphate kinase (ATP:CDP) | ATP + CDP <-> ADP + CTP | cytosol | 2.7.4.6 | bin_15_operams__27_253 | -
Nucleoside-triphosphatase (CTP) | CTP + H2O -> CDP + H+ + Phosphate | cytosol | 3.6.1.5 | bin_15_operams__4_160 | -
Ribonucleoside-diphosphate reductase (CDP) | CDP + Reduced thioredoxin -> DCDP + H2O + Oxidized thioredoxin | cytosol | 1.17.4.1 | bin_15_operams__10_11 or bin_15_operams__1_217 | -
Cytidylate kinase (dCMP) | ATP + DCMP <-> ADP + DCDP | cytosol | 2.7.4.25 | bin_15_operams__27_360 | -
Nucleoside-diphosphate kinase (ATP:dCDP) | ATP + DCDP <-> ADP + DCTP | cytosol | 2.7.4.6 | bin_15_operams__27_253 | -
Nucleoside triphosphate pyrophosphorylase (dctp) | DCTP + H2O -> DCMP + H+ + Diphosphate | cytosol | 3.6.1.65 | bin_15_operams__3_11 or bin_15_operams__7_145 | -
Nucleoside triphosphate pyrophosphorylase (ctp) | CTP + H2O -> CMP + H+ + Diphosphate | cytosol | 3.6.1.8 | bin_15_operams__7_145 | -
Deoxycytidine deaminase | Deoxycytidine + H+ + H2O -> Deoxyuridine + Ammonium | cytosol | 3.5.4.5 | bin_15_operams__27_105 | -
Diguanylate cyclase | 2 GTP -> 2 Diphosphate + Cyclic diguanosine monophosphate | cytosol | - | bin_15_operams__14_51 or bin_15_operams__1_92 or bin_15_operams__27_228 or bin_15_operams__3_52 or bin_15_operams__7_64 or bin_15_operams__8_91 | -
GTP amine hydrolysis (spontaneous) | GTP + H+ + H2O -> Ammonium + XTP | cytosol | - | none (spontaneous) | -
Nucleoside triphosphate pyrophosphorylase (xtp) | H2O + XTP -> H+ + Diphosphate + Xanthosine 5'-phosphate | cytosol | 3.6.1.66 | bin_15_operams__10_71 | -
Linear diguanylate phosphodiesterase | H2O + 5-Phosphoguanylyl(3->5)guanosine -> 2 GMP + H+ | cytosol | - | - | -
Nucleoside-diphosphate kinase (ATP:GDP) | ATP + GDP <-> ADP + GTP | cytosol | 2.7.4.6 | bin_15_operams__27_253 | -
Nucleoside-diphosphate kinase (ATP:UDP) | ATP + UDP <-> ADP + UTP | cytosol | 2.7.4.6 | bin_15_operams__27_253 | -
Nucleoside triphosphate pyrophosphorylase (utp) | H2O + UTP -> H+ + Diphosphate + UMP | cytosol | 3.6.1.8 | bin_15_operams__7_145 | -
Nicotinate-nucleotide adenylyltransferase | ATP + H+ + Nicotinate D-ribonucleotide <-> Deamino-NAD+ + Diphosphate | cytosol | 2.7.7.18 | bin_15_operams__6_41 | -
Nucleoside-triphosphatase (GTP) | GTP + H2O -> GDP + H+ + Phosphate | cytosol | 3.6.5.6 | bin_15_operams__4_160 | -
Nucleoside triphosphate pyrophosphorylase (gtp) | GTP + H2O -> GMP + H+ + Diphosphate | cytosol | 3.6.1.8 | bin_15_operams__7_145 | -
Nucleoside triphosphate pyrophosphorylase (atp) | ATP + H2O -> AMP + H+ + Diphosphate | cytosol | 3.6.1.8 | bin_15_operams__7_145 | -
Ribonucleoside-diphosphate reductase (ADP) | ADP + Reduced thioredoxin -> DADP + H2O + Oxidized thioredoxin | cytosol | 1.17.4.1 | bin_15_operams__10_11 or bin_15_operams__1_217 | -
Deoxyadenylate kinase | ATP + DAMP <-> ADP + DADP | cytosol | 2.7.4.3 | bin_15_operams__8_127 or bin_15_operams__8_41 | -
Nucleoside-diphosphate kinase (ATP:dADP) | ATP + DADP <-> ADP + DATP | cytosol | 2.7.4.6 | bin_15_operams__27_253 | -
DATP amine hydrolysis (spontaneous) | DATP + H+ + H2O -> DITP + Ammonium | cytosol | - | none (spontaneous) | -
Nucleoside triphosphate pyrophosphorylase (ditp) | DITP + H2O -> DIMP + H+ + Diphosphate | cytosol | 3.6.1.66 | bin_15_operams__10_71 or bin_15_operams__7_145 | -
5'-nucleotidase (dIMP) | DIMP + H2O -> Deoxyinosine + Phosphate | cytosol | - | - | -
Nucleoside triphosphate pyrophosphorylase (datp) | DATP + H2O -> DAMP + H+ + Diphosphate | cytosol | 3.6.1.19 | bin_15_operams__7_145 | -
Ribonucleoside-diphosphate reductase (GDP) | GDP + Reduced thioredoxin -> DGDP + H2O + Oxidized thioredoxin | cytosol | 1.17.4.1 | bin_15_operams__10_11 or bin_15_operams__1_217 | -
Deoxyguanylate kinase (dGMP:ATP) | ATP + DGMP <-> ADP + DGDP | cytosol | 2.7.4.8 | bin_15_operams__4_178 | -
Nucleoside-diphosphate kinase (ATP:dGDP) | ATP + DGDP <-> ADP + DGTP | cytosol | 2.7.4.6 | bin_15_operams__27_253 | -
Nucleoside triphosphate pyrophosphorylase (dgtp) | DGTP + H2O -> DGMP + H+ + Diphosphate | cytosol | 3.6.1.19 | bin_15_operams__7_145 | -
Nucleoside triphosphate tripolyhydrolase | DGTP + H2O -> Deoxyguanosine + Inorganic triphosphate | cytosol | 3.1.5.1 | bin_15_operams__19_28 | -
Ribonucleoside-diphosphate reductase (UDP) | Reduced thioredoxin + UDP -> DUDP + H2O + Oxidized thioredoxin | cytosol | 1.17.4.1 | bin_15_operams__10_11 or bin_15_operams__1_217 | -
Nucleoside-diphosphate kinase (ATP:dUDP) | ATP + DUDP <-> ADP + DUTP | cytosol | 2.7.4.6 | bin_15_operams__27_253 | -
DUTP diphosphatase | DUTP + H2O -> DUMP + H+ + Diphosphate | cytosol | 3.6.1.23 | bin_15_operams__27_170 or bin_15_operams__3_11 | -
5'-nucleotidase (dUMP) | DUMP + H2O -> Deoxyuridine + Phosphate | cytosol | 3.1.3.89 | bin_15_operams__2_148 | -
Thymidylate synthase | DUMP + 5,10-Methylenetetrahydrofolate -> 7,8-Dihydrofolate + DTMP | cytosol | 2.1.1.45 | bin_15_operams__4_77 | -
DTMP kinase | ATP + DTMP <-> ADP + DTDP | cytosol | 2.7.4.9 | bin_15_operams__27_233 | -
Nucleoside-diphosphate kinase (ATP:dTDP) | ATP + DTDP <-> ADP + DTTP | cytosol | 2.7.4.6 | bin_15_operams__27_253 | -
Nucleoside triphosphate pyrophosphorylase (dttp) | DTTP + H2O -> DTMP + H+ + Diphosphate | cytosol | 3.6.1.19 | bin_15_operams__3_11 or bin_15_operams__7_145 | -
5'-nucleotidase (dTMP) | DTMP + H2O -> Phosphate + Thymidine | cytosol | 3.1.3.89 | bin_15_operams__2_148 | -
Uridylate kinase (dUMP) | ATP + DUMP <-> ADP + DUDP | cytosol | 2.7.4.9 | bin_15_operams__27_233 or bin_15_operams__27_360 or bin_15_operams__4_114 | -

Subsystem: Nucleotide Salvage Pathway